blankName (QuantitativeBiology/ai-hackathon-humangem): Fatty acid biosynthesis
Organism: Homo sapiens
75 reactions and 27 genes.

reaction | equation | compartment | EC | gene rule | PMID
palmitoyl-CoA hydrolase | H2O + palmitoyl-CoA => CoA + H+ + palmitate | peroxisome | 3.1.2.2, 3.1.2.22 | ACOT7 or ACOT2 or PPT1 or BAAT or ACOT4 or ACOT1 or ACOT6 or PPT2 or EGFL8 | 10092594, 6151837
dodecanoyl-[acyl-carrier-protein] hydrolase | dodecanoyl-[ACP] + H2O => [ACP] + H+ + lauric acid | cytosol | 3.1.2.14, 3.1.2.21 | OLAH or FASN | -
acetyl-CoA:[acyl-carrier-protein] S-acetyltransferase | [ACP] + acetyl-CoA => acetyl-[ACP] + CoA | cytosol | 2.3.1.85 | FASN | 11750882, 4452359, 6137188, 7567999, 7834997, 8962082
Malonyl-CoA:[acyl-carrier-protein] S-malonyltransferase | [ACP] + malonyl-CoA => CoA + malonyl-[ACP] | cytosol | 2.3.1.85, 2.3.1.39 | MCAT or FASN | 11750882, 12882974, 4452359, 6137188, 7567999, 7834997, 8962082
3-Oxoacyl-Acp Synthase, Mitochondrial Polyunsaturated Fatty Acid Biosynthesis | H+ + hexadecanoyl-[ACP] + malonyl-[ACP] => [ACP] + CO2 + 3-Oxostearoyl-ACP | cytosol | 2.3.1.85 | OXSM | 11750882, 4452359, 6137188, 7567999, 7834997, 8962082
Fatty Acid Synthase Polyunsaturated Fatty Acid Biosynthesis | H+ + NADPH + 3-Oxostearoyl-ACP => NADP+ + 3-Hydroxystearoyl-ACP | cytosol | 2.3.1.85 | FASN | 11750882, 4452359, 6137188, 7567999, 7834997, 8962082
Fatty Acid Synthase Polyunsaturated Fatty Acid Biosynthesis | 3-Hydroxystearoyl-ACP => H2O + (2E)-Octadecenoyl-ACP | cytosol | 2.3.1.85 | FASN | 7567999
Fatty Acid Synthase Polyunsaturated Fatty Acid Biosynthesis | H+ + NADPH + (2E)-Octadecenoyl-ACP => NADP+ + Stearoyl-ACP | cytosol | 2.3.1.85 | FASN | 7567999
Oleoyl-Acp Hydrolase | H2O + Stearoyl-ACP => [ACP] + H+ + stearate | cytosol | 2.3.1.85 | OLAH | 7567999
tetradecanoyl-[acyl-carrier protein] hydrolase | H2O + tetradecanoyl-[ACP] => [ACP] + H+ + myristic acid | cytosol | 3.1.2.14, 2.3.1.85 | OLAH or FASN | -
hexadecanoyl-[acyl-carrier protein] hydrolase | H2O + hexadecanoyl-[ACP] => [ACP] + H+ + palmitate | cytosol | 3.1.2.14, 2.3.1.85 | OLAH or FASN | 7567999
Fas180 | 3 H+ + malonyl-CoA + 2 NADPH + palmitate => CO2 + CoA + H2O + 2 NADP+ + stearate | cytosol | 2.7.1.91 | - | 22041191
MAR02248 | H2O + tridecanoyl-[ACP] => [ACP] + H+ + tridecylic acid | cytosol | 3.1.2.14, 2.3.1.85 | OLAH or FASN | -
MAR02253 | H2O + pentadecanoyl-[ACP] => [ACP] + H+ + pentadecylic acid | cytosol | 3.1.2.14, 2.3.1.85 | OLAH or FASN | -
MAR02258 | H2O + heptadecanoyl-[ACP] => [ACP] + H+ + margaric acid | cytosol | 3.1.2.14, 2.3.1.85 | OLAH or FASN | -
Fatty Acyl Coenzyme A Desaturase (N-C18:2CoA -> N-C18:3CoA) | H+ + linolenoyl-CoA + NADH + O2 => (6Z,9Z,12Z,15Z)-octadecatetraenoyl-CoA + 2 H2O + NAD+ | cytosol | 1.14.19.1 | FADS2 | -
Fatty-Acyl Coenzyme A Elongation (N-C20:4CoA) | (6Z,9Z,12Z,15Z)-octadecatetraenoyl-CoA + 5 H+ + malonyl-CoA + 4 NADPH + O2 => (8Z,11Z,14Z,17Z)-eicosatetraenoyl-CoA + CO2 + CoA + 3 H2O + 4 NADP+ | cytosol | 2.3.1.86 | ELOVL5 or ELOVL4 or ELOVL6 or ELOVL2 | 11138005, 15189125
Fatty Acyl Coenzyme A Desaturase (N-C20:4CoA -> N-C20:5CoA) | (8Z,11Z,14Z,17Z)-eicosatetraenoyl-CoA + H+ + NADH + O2 => (5Z,8Z,11Z,14Z,17Z)-eicosapentaenoyl-CoA + 2 H2O + NAD+ | cytosol | 1.14.19.1 | FADS1 | -
Fatty-Acyl Coenzyme A Elongation (N-C20:5CoA) | (5Z,8Z,11Z,14Z,17Z)-eicosapentaenoyl-CoA + 5 H+ + malonyl-CoA + 4 NADPH + O2 => (7Z,10Z,13Z,16Z,19Z)-docosapentaenoyl-CoA + CO2 + CoA + 3 H2O + 4 NADP+ | cytosol | 2.3.1.86 | ELOVL5 or ELOVL4 or ELOVL6 or ELOVL2 | 11138005, 15189125
Fatty Acyl Coenzyme A Desaturase (N-C18:2CoA -> N-C18:3CoA) | H+ + linoleoyl-CoA + NADH + O2 => gamma-linolenoyl-CoA + 2 H2O + NAD+ | cytosol | 1.14.99.25 | FADS2 or FADS1 | -
Fatty-Acyl Coenzyme A Elongation (N-C18:3CoA) | gamma-linolenoyl-CoA + 5 H+ + malonyl-CoA + 4 NADPH + O2 => CO2 + CoA + dihomo-gamma-linolenoyl-CoA + 3 H2O + 4 NADP+ | cytosol | 2.3.1.86 | ELOVL5 or ELOVL4 or ELOVL6 or ELOVL2 | 11138005, 15189125
Fatty Acyl Coenzyme A Desaturase (N-C20:3CoA -> N-C20:4CoA) | dihomo-gamma-linolenoyl-CoA + H+ + NADH + O2 => arachidonyl-CoA + 2 H2O + NAD+ | cytosol | 1.14.19.1 | FADS1 | -
Fatty-Acyl Coenzyme A Elongation (N-C20:4CoA) | arachidonyl-CoA + 5 H+ + malonyl-CoA + 4 NADPH + O2 => (7Z,10Z,13Z,16Z)-docosatetraenoyl-CoA + CO2 + CoA + 3 H2O + 4 NADP+ | cytosol | 2.3.1.86 | ELOVL5 or ELOVL4 or ELOVL6 or ELOVL2 | 11138005, 15189125
Fatty Acyl Coenzyme A Desaturase (N-C22:4CoA -> N-C22:5CoA) | H+ + NADH + O2 + (7Z,10Z,13Z,16Z)-docosatetraenoyl-CoA => (4Z,7Z,10Z,13Z,16Z)-docosapentaenoyl-CoA + 2 H2O + NAD+ | peroxisome | 1.14.19.1 | - | -
Fatty Acyl Coenzyme A Desaturase (N-C22:5CoA -> N-C22:6CoA) | H+ + NADH + O2 + (7Z,10Z,13Z,16Z,19Z)-docosapentaenoyl-CoA => (4Z,7Z,10Z,13Z,16Z,19Z)-docosahexaenoyl-CoA + 2 H2O + NAD+ | peroxisome | 1.14.19.1 | - | -
Fatty Acyl Coenzyme A Synthase (N-C8:0CoA), Lumped Reaction | acetyl-CoA + 9 H+ + 3 malonyl-CoA + 6 NADPH => 3 CO2 + 3 CoA + 3 H2O + 6 NADP+ + octanoyl-CoA | cytosol | 2.3.1.86 | FASN | 11756679, 15507492, 2669958
Fatty Acyl Coenzyme A Synthase (N-C10:0CoA) | 3 H+ + malonyl-CoA + 2 NADPH + octanoyl-CoA => CO2 + CoA + decanoyl-CoA + H2O + 2 NADP+ | cytosol | 2.3.1.86 | - | 11756679, 15507492, 2669958
Fatty-Acyl Coenzyme A Synthase (N-C12:0CoA) | decanoyl-CoA + 3 H+ + malonyl-CoA + 2 NADPH => CO2 + CoA + H2O + lauroyl-CoA + 2 NADP+ | cytosol | 2.3.1.86 | - | 11756679, 15507492
Fatty-Acyl Coenzyme A Synthase (N-C14:0CoA) | 3 H+ + lauroyl-CoA + malonyl-CoA + 2 NADPH => CO2 + CoA + H2O + myristoyl-CoA + 2 NADP+ | cytosol | 2.3.1.86 | - | 11756679, 15507492, 2669958
Fatty-Acyl Coenzyme A Synthase (N-C16:0CoA) | 3 H+ + malonyl-CoA + myristoyl-CoA + 2 NADPH => CO2 + CoA + H2O + 2 NADP+ + palmitoyl-CoA | cytosol | 2.3.1.86 | - | 11756679, 15507492, 2669958
Palmitoyl Coenzyme A Desaturase (N-C16:0CoA -> N-C16:1CoA) | H+ + NADH + O2 + palmitoyl-CoA => 2 H2O + NAD+ + palmitoleoyl-CoA | cytosol | 1.14.19.1 | SCD | 14967823
MAR03618 | H+ + malonyl-CoA + palmitoleoyl-CoA => CO2 + CoA + 3-Oxo-Cis-9-Octadecenoyl Coenzyme A | cytosol | 2.3.1.16 | ELOVL5 or ELOVL4 or ELOVL6 or ELOVL2 | 10970790
MAR03620 | H+ + NADPH + 3-Oxo-Cis-9-Octadecenoyl Coenzyme A <=> NADP+ + 3(S)-Hydroxy-Cis-9-Octadecenoyl Coenzyme A | cytosol | 2.3.1.16 | - | 10970790
MAR03623 | 3(S)-Hydroxy-Cis-9-Octadecenoyl Coenzyme A <=> H2O + Trans,Cis-2,9-Octadecadienoyl Coenzyme A | cytosol | 4.2.1.17 | - | 10970790, 11567032, 2114179
MAR03745 | H+ + NADPH + Trans,Cis-2,9-Octadecadienoyl Coenzyme A <=> NADP+ + oleoyl-CoA | cytosol | 5.1.99.4 | - | 10970790
Fatty Acyl Coenzyme A Desaturase (N-C18:1CoA -> N-C18:2CoA) | H+ + NADH + O2 + oleoyl-CoA => (6Z,9Z)-octadecadienoyl-CoA + 2 H2O + NAD+ | cytosol | 1.14.99.25 | FADS2 | -
Fatty-Acyl Coenzyme A Synthase (N-C18:0CoA) | 3 H+ + malonyl-CoA + 2 NADPH + palmitoyl-CoA => CO2 + CoA + H2O + 2 NADP+ + stearoyl-CoA | cytosol | 2.3.1.86 | - | 11756679, 15507492, 2669958
Stearoyl Coenzyme A Desaturase (N-C18:0CoA -> N-C18:1CoA) | H+ + NADH + O2 + stearoyl-CoA => 2 H2O + NAD+ + oleoyl-CoA | cytosol | 1.14.19.1 | SCD | 14967823
Stearoyl Coenzyme A Desaturase (N-C18:0CoA -> N-C18:1CoA) | H+ + NADH + O2 + stearoyl-CoA => 2 H2O + NAD+ + 11-Octadecenoyl Coenzyme A | cytosol | 1.14.19.1 | SCD | 14967823
Fatty Acyl Coenzyme A Desaturase (N-C18:1CoA -> N-C18:2CoA) | H+ + NADH + O2 + 11-Octadecenoyl Coenzyme A => (6Z,9Z)-octadecadienoyl-CoA + 2 H2O + NAD+ | cytosol | 1.14.19.1 | FADS2 | -
Stearoyl Coenzyme A Desaturase (N-C18:0CoA -> N-C18:1CoA) | H+ + NADH + O2 + stearoyl-CoA => (2E)-octadecenoyl-CoA + 2 H2O + NAD+ | cytosol | 1.14.19.1 | SCD | 14967823
Fatty Acyl Coenzyme A Desaturase (N-C18:1CoA -> N-C18:2CoA) | (2E)-octadecenoyl-CoA + H+ + NADH + O2 => (6Z,9Z)-octadecadienoyl-CoA + 2 H2O + NAD+ | cytosol | 1.14.99.25 | FADS2 | -
Desaturation of Myristic Acid to 9-Tetradecenoic Acid | H+ + myristoyl-CoA + NADH + O2 => 2 H2O + NAD+ + Tetradecenoyl Coenzyme A (N-C14:1) | cytosol | 1.14.19.1 | FADS2 | -
B-Ketoacyl Synthetase (Palmitate, N-C16:0) | acetyl-CoA + 20 H+ + 7 malonyl-CoA + 14 NADPH => 7 CO2 + 8 CoA + 6 H2O + 14 NADP+ + palmitate | cytosol | 2.3.1.85 | - | 11756679, 15507492, 2669958
Palmitoyl Coenzyme A Hydrolase | H2O + stearoyl-CoA <=> CoA + H+ + stearate | mitochondria | 3.1.2.2 | ACOT7 or ACOT2 or THEM5 | 10092594, 10578051, 16103133, 16940157, 9153233
Palmitoyl Coenzyme A Hydrolase | H2O + stearoyl-CoA <=> CoA + H+ + stearate | peroxisome | 3.1.2.2 | ACOT8 or BAAT or ACOT4 | 10092594, 10578051, 16103133, 16940157, 9153233
MAR02494 | H+ + malonyl-CoA + eicosanoyl-CoA => CO2 + CoA + 3-oxodocosanoyl-CoA | extracellular | - | LOXL2 | 10479480
MAR02496 | H+ + NADPH + (2E)-docosenoyl-CoA <=> NADP+ + docosanoyl-CoA | nucleus | - | CINP | 10479480
MAR02498 | H+ + docosanoyl-CoA + malonyl-CoA => CoA + CO2 + 3-oxotetracosanoyl-CoA | nucleus | - | HIRIP3 | 10479480
Palmitoyl Coenzyme A Hydrolase | eicosanoyl-CoA + H2O <=> CoA + H+ + eicosanoate | mitochondria | 3.1.2.2 | ACOT7 or ACOT2 | 10092594, 10578051, 16103133, 16940157, 9153233
Palmitoyl Coenzyme A Hydrolase | eicosanoyl-CoA + H2O <=> CoA + H+ + eicosanoate | peroxisome | 3.1.2.2 | ACOT8 or BAAT or ACOT4 | 10092594, 10578051, 16103133, 16940157, 9153233
Palmitoyl Coenzyme A Hydrolase | docosanoyl-CoA + H2O <=> CoA + H+ + behenic acid | mitochondria | 3.1.2.2 | ACOT7 or ACOT2 | 10092594, 10578051, 16103133, 16940157, 9153233
Palmitoyl Coenzyme A Hydrolase | docosanoyl-CoA + H2O <=> CoA + H+ + behenic acid | peroxisome | 3.1.2.2 | ACOT8 or BAAT or ACOT4 | 10092594, 10578051, 16103133, 16940157, 9153233
Palmitoyl Coenzyme A Hydrolase | H2O + tetracosanoyl-CoA <=> CoA + H+ + lignocerate | mitochondria | 3.1.2.2 | ACOT7 or ACOT2 | 10092594, 10578051, 16103133, 16940157, 9153233
Palmitoyl Coenzyme A Hydrolase | H2O + tetracosanoyl-CoA <=> CoA + H+ + lignocerate | peroxisome | 3.1.2.2 | ACOT8 or BAAT or ACOT4 | 10092594, 10578051, 16103133, 16940157, 9153233
MAR02519 | H+ + malonyl-CoA + palmitoyl-CoA => CO2 + CoA + 3-oxooctadecanoyl-CoA | endoplasmic reticulum | 2.3.1.199 | ELOVL5 or ELOVL1 or ELOVL6 or ELOVL2 | 10479480
MAR02521 | H+ + NADPH + 3-oxooctadecanoyl-CoA <=> NADP+ + 3-hydroxyoctadecanoyl-CoA | endoplasmic reticulum | 2.7.4.9 | ELOVL1 | 10479480
MAR02523 | 3-hydroxyoctadecanoyl-CoA <=> H2O + (2E)-octadecenoyl-CoA | nucleus | 2.7.4.9 | HIRIP3 | 10479480
MAR02525 | H+ + NADPH + (2E)-octadecenoyl-CoA <=> NADP+ + stearoyl-CoA | nucleus | 2.7.4.6 | ANAPC11 | 10479480
MAR03619 | H+ + malonyl-CoA + palmitoleoyl-CoA => CO2 + CoA + 3-Oxo-Cis-9-Octadecenoyl Coenzyme A | endoplasmic reticulum | 2.3.1.16 | ELOVL5 or ELOVL1 or ELOVL6 or ELOVL2 | 10970790
MAR03621 | H+ + NADPH + 3-Oxo-Cis-9-Octadecenoyl Coenzyme A <=> NADP+ + 3(S)-Hydroxy-Cis-9-Octadecenoyl Coenzyme A | endoplasmic reticulum | 4.2.1.17 | ELOVL1 | 10970790
MAR03624 | 3(S)-Hydroxy-Cis-9-Octadecenoyl Coenzyme A <=> H2O + Trans,Cis-2,9-Octadecadienoyl Coenzyme A | endoplasmic reticulum | 4.2.1.17 | ELOVL1 | 10970790, 11567032, 2114179
MAR03749 | H+ + NADPH + Trans,Cis-2,9-Octadecadienoyl Coenzyme A <=> NADP+ + oleoyl-CoA | endoplasmic reticulum | - | ELOVL1 | 10970790
MAR03604 | H+ + malonyl-CoA + oleoyl-CoA => CO2 + CoA + 3-oxo-11-cis-eicosenoyl-CoA | endoplasmic reticulum | - | ELOVL5 or ELOVL1 or ELOVL6 or ELOVL2 | 10970790
MAR03607 | H+ + NADPH + 3-oxo-11-cis-eicosenoyl-CoA <=> NADP+ + 3(S)-hydroxy-11-cis-eicosenoyl-CoA | endoplasmic reticulum | - | ELOVL1 | 10970790
MAR03608 | 3(S)-hydroxy-11-cis-eicosenoyl-CoA <=> H2O + trans,cis-2,11-eicosadienoyl-CoA | endoplasmic reticulum | - | ELOVL1 | 10970790
MAR03609 | H+ + NADPH + trans,cis-2,11-eicosadienoyl-CoA <=> (11Z)-eicosenoyl-CoA + NADP+ | endoplasmic reticulum | - | ELOVL1 | 10970790
MAR03605 | (11Z)-eicosenoyl-CoA + H+ + malonyl-CoA => CO2 + CoA + 3-oxo-13cis-docosenoyl-CoA | endoplasmic reticulum | - | ELOVL5 or ELOVL1 or ELOVL6 or ELOVL2 | 10970790
MAR03610 | H+ + NADPH + 3-oxo-13cis-docosenoyl-CoA <=> NADP+ + 3(S)-hydroxy-13-cis-docosenoyl-CoA | endoplasmic reticulum | - | ELOVL1 | 10970790
MAR03611 | 3(S)-hydroxy-13-cis-docosenoyl-CoA <=> H2O + trans,cis-2,13-docosadienoyl-CoA | endoplasmic reticulum | - | ELOVL1 | 10970790
MAR03612 | H+ + NADPH + trans,cis-2,13-docosadienoyl-CoA <=> (13Z)-docosenoyl-CoA + NADP+ | endoplasmic reticulum | - | ELOVL1 | 10970790
MAR03606 | (13Z)-docosenoyl-CoA + H+ + malonyl-CoA => CO2 + CoA + 3-oxo-cis-15-tetracosaenoyl-CoA | endoplasmic reticulum | - | ELOVL5 or ELOVL1 or ELOVL6 or ELOVL2 | 10970790
MAR03615 | H+ + NADPH + 3-oxo-cis-15-tetracosaenoyl-CoA <=> NADP+ + 3(S)-hydroxy-cis-15-tetracosaenoyl-CoA | endoplasmic reticulum | 1.1.1.35 | ELOVL1 | 10970790
MAR03616 | 3(S)-hydroxy-cis-15-tetracosaenoyl-CoA <=> H2O + trans,cis-2,15-tetracosadienoyl-CoA | endoplasmic reticulum | 1.1.1.35 | ELOVL1 | 10970790
MAR03617 | H+ + NADPH + trans,cis-2,15-tetracosadienoyl-CoA <=> (15Z)-tetracosenoyl-CoA + NADP+ | endoplasmic reticulum | - | ELOVL1 | 10970790